Valine, leucine and isoleucine degradation in Lactiplantibacillus plantarum
Subsystem of Lactobacillus plantarum strain T10 (Tjmoutinho/Lactobacillus), a genome-scale metabolic model of Lactiplantibacillus plantarum. It holds 3 reactions and 1 gene.
The model file names no subsystems; reactions are grouped by the subsystem or pathway that their identifiers have in BiGG, VMH, KEGG or MetaCyc, so a group may be only a fragment of its pathway.

1. L-Isoleucine:2-oxoglutarate aminotransferase, EC 2.6.1.42
   2-Oxoglutarate + L-Isoleucine <-> L-Glutamate + 3MOP  (cytosol)
   Genes: 1590_._327_._peg_._1720

2. L-Valine:2-oxoglutarate aminotransferase, EC 2.6.1.42, 2.6.1.6
   2-Oxoglutarate + L-Valine <-> L-Glutamate + 3-Methyl-2-oxobutanoate  (cytosol)
   Genes: 1590_._327_._peg_._1720

3. L-Leucine:2-oxoglutarate aminotransferase, EC 2.6.1.42, 2.6.1.6, 2.6.1.67
   2-Oxoglutarate + L-Leucine <-> L-Glutamate + 4MOP  (cytosol)
   Genes: 1590_._327_._peg_._1720